Folate Metabolism in an organism or community that the file does not name
Subsystem of iECW_1372 (Elkiscoming/network-science), a genome-scale metabolic model of an organism or community that the file does not name. It holds 9 reactions and 10 genes.

1. Glycolaldehyde dehydrogenase, EC 1.2.1.21
   H2O + NAD+ + Glycolaldehyde -> Glycolate + 2 H+ + NADH  (cytosol)
   Genes: aldA [ECW_m1544]

2. Aminomethyltransferase, EC 2.1.2.10
   5-Formyltetrahydrofolate + H+ -> H2O + 5,10-Methenyltetrahydrofolate  (cytosol)
   Genes: ygfA [ECW_m3165]

3. Methenyltetrahydrofolate cyclohydrolase, EC 1.5.1.15, 3.5.4.9
   H2O + 5,10-Methenyltetrahydrofolate <-> H+ + 10-Formyltetrahydrofolate  (cytosol)
   Genes: folD [ECW_m0600]

4. Formyltetrahydrofolate deformylase, EC 3.5.1.10
   H2O + 10-Formyltetrahydrofolate -> H+ + Formate + 5,6,7,8-Tetrahydrofolate  (cytosol)
   Genes: purU [ECW_m1324]

5. Formate-tetrahydrofolate ligase, EC 6.3.4.3
   ATP + 5,6,7,8-Tetrahydrofolate + Formate -> ADP + Phosphate + 10-Formyltetrahydrofolate  (cytosol)

6. Glycine Cleavage System, EC 1.4.4.2, 1.8.1.4, 2.1.2.10
   5,6,7,8-Tetrahydrofolate + NAD+ + Glycine -> NADH + 5,10-Methylenetetrahydrofolate + Ammonium + CO2  (cytosol)
   Genes: gcvH [ECW_m3157] and gcvP [ECW_m3156] and gcvT [ECW_m3158] and lpd [ECW_m0113]

7. Methylenetetrahydrofolate dehydrogenase (NADP), EC 1.5.1.5
   NADP+ + 5,10-Methylenetetrahydrofolate <-> NADPH + 5,10-Methenyltetrahydrofolate  (cytosol)
   Genes: folD [ECW_m0600]

8. Tetrahydrofolate aminomethyltransferase, EC 2.1.2.10
   H2O + 5,10-Methenyltetrahydrofolate -> 5-Formyltetrahydrofolate + H+  (cytosol)
   Genes: glyA [ECW_m2777]

9. 5,10-methylenetetrahydrofolate reductase (NADH), EC 1.5.1.20
   NADH + 2 H+ + 5,10-Methylenetetrahydrofolate -> NAD+ + 5-Methyltetrahydrofolate  (cytosol)
   Genes: metF [ECW_m4298]

Genes: ygfA, purU, aldA, gcvH, gcvP, gcvT, lpd, folD, metF, glyA